Tetracycline biosynthesis in Xylella fastidiosa (strain M23)
Subsystem of Path2Models BMID000000141017, a genome-scale metabolic model of Xylella fastidiosa (strain M23). It holds 1 reaction and 4 genes.
The model assigns no subsystems; reactions are grouped by the KEGG pathway of their KEGG reaction, so a group may be only a fragment of its pathway. Arrows are two-way because the pipeline did not curate directions.

1. Acetyl-CoA:carbon-dioxide ligase (ADP-forming) (MNXR358_i), EC 6.4.1.2
   H(+) + malonyl-CoA(5-) + ADP + phosphate <-> acetyl-CoA(4-) + ATP + bicarbonate  (intracellular)
   Genes: XfasM23_0033 or XfasM23_0034 or XfasM23_0152 or XfasM23_0720
   KEGG R00742

Genes: XfasM23_0033, XfasM23_0034, XfasM23_0152, XfasM23_0720